Pathway: Biotin metabolism - Chryseobacterium sp. 6424
KEGG pathway chrz00780
Organism: Chryseobacterium sp. 6424 (Prokaryotes > Bacteria > Bacteroidota > Chryseobacterium)
Genes are placed on KEGG's reference pathway by orthology. The organism may not use every step.
Class: Metabolism > Metabolism of cofactors and vitamins

## Pimeloyl-ACP biosynthesis, BioC-BioH pathway, malonyl-ACP => pimeloyl-ACP (module M00572, partly present)
1) Malonyl-[acyl-carrier protein] => Malonyl-[acp] methyl ester. Reaction R09543. No gene is listed for this step.
2) Malonyl-[acp] methyl ester => 3-Ketoglutaryl-[acp] methyl ester. Malonyl-[acp] methyl ester + Malonyl-[acyl-carrier protein] <=> 3-Ketoglutaryl-[acp] methyl ester + CO2 + Acyl-carrier protein (R10115, EC 2.3.1.179). Catalysed by 3-oxoacyl-[acyl-carrier-protein] synthase II: fabF (CO230_10575).
3) 3-Ketoglutaryl-[acp] methyl ester => 3-Hydroxyglutaryl-[acp] methyl ester. 3-Ketoglutaryl-[acp] methyl ester + NADPH + H+ <=> 3-Hydroxyglutaryl-[acp] methyl ester + NADP+ (R10116, EC 1.1.1.100). Catalysed by 3-oxoacyl-[acyl-carrier protein] reductase: fabG (CO230_11940).
4) 3-Hydroxyglutaryl-[acp] methyl ester => Enoylglutaryl-[acp] methyl ester. Reaction R10117. No gene is listed for this step.
5) Enoylglutaryl-[acp] methyl ester => Glutaryl-[acp] methyl ester. Enoylglutaryl-[acp] methyl ester + NADPH + H+ <=> Glutaryl-[acp] methyl ester + NADP+ (R10118, EC 1.3.1.10). Catalysed by enoyl-[acyl-carrier protein] reductase I: CO230_11105.
6) Glutaryl-[acp] methyl ester => 3-Ketopimeloyl-[acp] methyl ester. Glutaryl-[acp] methyl ester + Malonyl-[acyl-carrier protein] <=> 3-Ketopimeloyl-[acp] methyl ester + CO2 + Acyl-carrier protein (R10119, EC 2.3.1.179). Catalysed by 3-oxoacyl-[acyl-carrier-protein] synthase II: fabF.
7) 3-Ketopimeloyl-[acp] methyl ester => 3-Hydroxypimeloyl-[acp] methyl ester. 3-Ketopimeloyl-[acp] methyl ester + NADPH + H+ <=> 3-Hydroxypimeloyl-[acp] methyl ester + NADP+ (R10120, EC 1.1.1.100). Catalysed by 3-oxoacyl-[acyl-carrier protein] reductase: fabG.
8) 3-Hydroxypimeloyl-[acp] methyl ester => Enoylpimeloyl-[acp] methyl ester. Reaction R10121. No gene is listed for this step.
9) Enoylpimeloyl-[acp] methyl ester => Pimeloyl-[acyl-carrier protein] methyl ester. Enoylpimeloyl-[acp] methyl ester + NADPH + H+ <=> Pimeloyl-[acyl-carrier protein] methyl ester + NADP+ (R10122, EC 1.3.1.10). Catalysed by enoyl-[acyl-carrier protein] reductase I: CO230_11105.
10) Pimeloyl-[acyl-carrier protein] methyl ester => Pimeloyl-[acyl-carrier protein]. Reaction R09725. No gene is listed for this step.

## Further reactions
  Biotin => Biotinyl-5'-AMP. ATP + Biotin <=> Diphosphate + Biotinyl-5'-AMP (R01074, EC 6.3.4.15). Catalysed by BirA family transcriptional regulator, biotin operon repressor / biotin---[acetyl-CoA-carboxylase] ligase: CO230_11275.
  Biotinyl-5'-AMP => Holo-[carboxylase]. Biotinyl-5'-AMP + Apo-[carboxylase] <=> AMP + Holo-[carboxylase] (R05145, EC 6.3.4.15). Catalysed by BirA family transcriptional regulator, biotin operon repressor / biotin---[acetyl-CoA-carboxylase] ligase: CO230_11275.
